Lipopolysaccharide biosynthesis in Chlamydophila pecorum (strain ATCC VR-628 / E58)
Subsystem of Path2Models BMID000000141644, a genome-scale metabolic model of Chlamydophila pecorum (strain ATCC VR-628 / E58). It holds 12 reactions and 15 genes.
The model assigns no subsystems; reactions are grouped by the KEGG pathway of their KEGG reaction, so a group may be only a fragment of its pathway. Arrows are two-way because the pipeline did not curate directions.

reaction | equation | compartment | EC | gene rule | PMID
R05146 | (KDO)2-(lauroyl)-lipid IVA + holo-[acyl-carrier protein] <=> a dodecanoyl-[acp] + (KDO)2-lipid IVA | intracellular | 2.3.1.- | G5S_1049 | -
CMP-3-deoxy-D-manno-oct-2-ulosonate:(KDO)-lipid IVA 3-deoxy-D-manno-oct-2-ulosonate transferase | H(+) + CMP + (KDO)2-lipid IVA <=> (KDO)-lipid IVA + CMP-3-deoxy-D-manno-octulosonate | intracellular | 2.4.99.13 | G5S_0988 or MetaCyc_GHCA_907_MONOMER | -
CTP:3-deoxy-D-manno-octulosonate cytidylyltransferase | H(+) + diphosphate(3-) + CMP-3-deoxy-D-manno-octulosonate <=> CTP(3-) + 3-deoxy-D-manno-octulosonate | intracellular | 2.7.7.38 | G5S_0905 or MetaCyc_GHCA_838_MONOMER | -
3-Deoxy-D-manno-octulosonate-8-phosphate 8-phosphohydrolase | phosphate + 3-deoxy-D-manno-octulosonate <=> 8-phosphonato-3-deoxy-D-manno-oct-2-ulosonate(3-) + H2O | intracellular | 3.1.3.45 | - | -
phosphoenolpyruvate:D-arabinose-5-phosphate C-(1-carboxyvinyl)transferase (phosphate-hydrolysing, 2-carboxy-2-oxoethyl-forming) | D-arabinose 5-phosphate + H2O + phosphoenolpyruvate <=> 8-phosphonato-3-deoxy-D-manno-oct-2-ulosonate(3-) + phosphate | intracellular | 2.5.1.55, 4.1.2.16 | G5S_0321 or MetaCyc_GHCA_303_MONOMER | -
CMP-3-deoxy-D-manno-oct-2-ulosonate:lipid IVA 3-deoxy-D-manno-oct-2-ulosonate transferase | H(+) + (KDO)-lipid IVA + CMP <=> lipid IVA(4-) + CMP-3-deoxy-D-manno-octulosonate | intracellular | 2.4.99.12 | G5S_0988 or MetaCyc_GHCA_907_MONOMER | -
ATP:2,3,2',3'-tetrakis(3-hydroxytetradecanoyl)-D-glucosaminyl-beta-D-1,6-glucosaminyl-alpha-phosphate 4-O'-phosphotransferase | H(+) + lipid IVA(4-) + ADP <=> lipid A disaccharide + ATP | intracellular | 2.7.1.130 | G5S_0540 or MetaCyc_GHCA_505_MONOMER | -
UDP-2,3-bis(3-hydroxytetradecanoyl)glucosamine:2,3-bis-(3-hydroxytetradecanoyl)-alpha-D-glucosaminyl-1-phosphate 2,3-bis(3-hydroxytetradecanoyl)-glucosaminyltransferase | H(+) + lipid A disaccharide + UDP <=> UDP-2,3-bis(3-hydroxytetradecanoyl)-D-glucosamine(2-) + lipid X(2-) | intracellular | 2.4.1.182 | G5S_0069 or MetaCyc_GHCA_65_MONOMER | -
UDP-2,3-bis[(3R)-3-hydroxymyristoyl]-alpha-D-glucosamine 2,3-bis[(3R)-3-hydroxymyristoyl]-beta-D-glucosaminyl 1-phosphate phosphohydrolase | 2 H(+) + lipid X(2-) + UMP(2-) <=> UDP-2,3-bis(3-hydroxytetradecanoyl)-D-glucosamine(2-) + H2O | intracellular | 3.6.1.54 | - | -
(3R)-3-hydroxymyristoyl-[acyl-carrier protein]:UDP-3-O-[(3R)-3-hydroxymyristoyl]-alpha-D-glucosamine N-acetyltransferase | UDP-2,3-bis(3-hydroxytetradecanoyl)-D-glucosamine(2-) + holo-[acyl-carrier protein] <=> (3R)-3-Hydroxytetradecanoyl-[acyl-carrier protein] + UDP-3-O-[(3R)-3-hydroxytetradecanoyl]-D-glucosamine(1-) | intracellular | 2.3.1.191 | G5S_0834 | -
(R)-3-Hydroxytetradecanoly-[acyl-carrier-protein]:UDP-N-acetyl-glucosamine 3-O-(3-hydroxytetradecanoyl)transferase | UDP-3-O-[(3R)-3-hydroxytetradecanoyl]-N-acetyl-alpha-D-glucosamine + holo-[acyl-carrier protein] <=> (3R)-3-Hydroxytetradecanoyl-[acyl-carrier protein] + UDP-N-acetyl-alpha-D-glucosamine(2-) | intracellular | 2.3.1.129 | G5S_0395 | -
UDP-3-O-[(3R)-3-hydroxymyristoyl]-N-acetylglucosamine amidohydrolase | H2O + UDP-3-O-[(3R)-3-hydroxytetradecanoyl]-N-acetyl-alpha-D-glucosamine <=> UDP-3-O-[(3R)-3-hydroxytetradecanoyl]-D-glucosamine(1-) + acetate | intracellular | 3.5.1.108 | G5S_0393 or MetaCyc_GHCA_372_MONOMER | -

Genes: G5S_0905, MetaCyc_GHCA_838_MONOMER, G5S_0540, MetaCyc_GHCA_505_MONOMER, G5S_0069, MetaCyc_GHCA_65_MONOMER, G5S_1049, G5S_0988, MetaCyc_GHCA_907_MONOMER, G5S_0321, MetaCyc_GHCA_303_MONOMER, G5S_0834, G5S_0393, MetaCyc_GHCA_372_MONOMER, G5S_0395